Arginine and proline metabolism in Staphylococcus aureus subsp aureus C160
Subsystem of AGORA2 Staphylococcus aureus subsp aureus C160, a genome-scale metabolic model of Staphylococcus aureus subsp aureus C160, version 2.01. It holds 22 reactions and 26 genes.

reaction | equation | compartment | EC | gene rule | PMID
5-deoxyadenosine nuclosidase | 5-Deoxyadenosine + H2O → 5-deoxyribose + Adenine | cytosol | - | - | -
acetylornithine transaminase | N(2)-acetyl-L-ornithine + 2-Oxoglutarate ⇌ 2-acetamido-5-oxopentanoate + L-glutamate | cytosol | 2.6.1.11 | 585150.3.272_7.peg or 585150.3.283_7.peg | -
ornithine transacetylase | N(2)-acetyl-L-ornithine + L-glutamate ⇌ N-acetyl-L-glutamate(2-) + Ornithine | cytosol | 2.3.1.35 | 585150.3.2625_17.peg | -
acetylglutamate kinase | N-acetyl-L-glutamate(2-) + ATP → N-acetyl-L-gamma-glutamyl phosphate(3-) + ADP | cytosol | 2.7.2.8 | 585150.3.271_19_1.peg | -
ornithine transaminase | 2-Oxoglutarate + Ornithine → L-Glutamate 5-semialdehyde + L-glutamate | cytosol | 2.6.1.13 | SFAG_RS09005 | -
Adenosylmethionine Decarboxylase | S-Adenosyl-L-methionine + H+ → S-Adenosylmethioninamine + CO2 | cytosol | 4.1.1.50 | - | -
allophanate hydrolase | Allophanate + H2O + 3 H+ → 2 CO2 + 2 Ammonium | cytosol | 3.5.1.54 | (SFAG_RS15770 or SFAG_RS11720) and (SFAG_RS11715 or SFAG_RS15775) | -
amidase | 4-Guanidinobutanamide + H2O → 4-Guanidinobutanoate + Ammonium | cytosol | 3.5.1.4 | SFAG_RS18255 | -
amidase | H2O + 2-Phenylacetamide → Ammonium + phenylacetate | cytosol | 3.5.1.4 | SFAG_RS18255 | -
amidase | Acetamide + H2O → Acetate + Ammonium | cytosol | 3.5.1.4 | SFAG_RS18255 | -
amidase | Acrylamide + H2O → acrylate + Ammonium | cytosol | 3.5.1.4 | SFAG_RS18255 | -
Arginine deiminase | L-arginine + H2O → L-citrulline + Ammonium | cytosol | 3.5.3.6 | SFAG_RS07950 | -
Carbamate kinase | ATP + CO2 + Ammonium ⇌ ADP + Carbamoyl phosphate + 2 H+ | cytosol | 2.7.2.2 | SFAG_RS13540 or SFAG_RS07935 | -
L-Erythro-4-Hydroxyglutamate:2-Oxoglutarate Aminotransferase | 2-Oxoglutarate + erythro-4-hydroxy-L-glutamate(1-) → 4-hydroxy-2-oxoglutarate(2-) + L-glutamate | cytosol | 2.6.1.1 | SFAG_RS17750 or SFAG_RS07350 | -
methylthioadenosine nucleosidase | 5-Methylthioadenosine + H2O → 5-Methylthio-D-ribose + Adenine | cytosol | 3.2.2.16 | SFAG_RS15740 and SFAG_RS15740 | -
Nitric Oxide Synthase (Intermediate Forming) | L-arginine + H+ + NADPH + O2 → H2O + NADP+ + N-(omega)-Hydroxyarginine | cytosol | 1.14.13.39 | SFAG_RS17645 | -
N-(omega)-Hydroxyarginine,NADPH:oxygen oxidoreductase (nitric-oxide-forming) | NADPH + 2 N-(omega)-Hydroxyarginine + 2 O2 → 2 L-citrulline + 2 H2O + H+ + NADP+ + 2 Nitric oxide | cytosol | 1.14.13.165 | SFAG_RS17645 | -
L-ProlineNADP+ 5-oxidoreductase | NADP+ + L-proline ⇌ 1-Pyrroline-5-carboxylate + 2 H+ + NADPH | cytosol | 1.5.1.2 | SFAG_RS15260 | -
L-ProlineNAD+ 5-Oxidoreductase | NAD+ + L-proline → 1-Pyrroline-5-carboxylate + 2 H+ + NADH | cytosol | 1.5.1.2, 1.5.99.8 | SFAG_RS15260 | -
Proline Dehydrogenase | FAD + L-proline → 1-Pyrroline-5-carboxylate + FADH2 + H+ | cytosol | 1.5.-.-, 1.5.99.8 | SFAG_RS16510 | -
Proline dehydrogenase (trans-4-Hydroxy-L-proline) | trans-4-hydroxy-L-proline + FAD ⇌ L-1-Pyrroline-3-hydroxy-5-carboxylate + FADH2 + H+ | cytosol | 1.5.99.8 | SFAG_RS16510 | -
urease | H2O + 2 H+ + Urea → CO2 + 2 Ammonium | cytosol | 3.5.1.5 | (SFAG_RS06255 and SFAG_RS06250 and SFAG_RS06260) or (SFAG_RS06265 and SFAG_RS06270 and SFAG_RS06275 and SFAG_RS06280) | -

Genes: 585150.3.271_19_1.peg, 585150.3.272_7.peg, 585150.3.283_7.peg, SFAG_RS15770, SFAG_RS11720, SFAG_RS11715, SFAG_RS15775, SFAG_RS18255, SFAG_RS07950, SFAG_RS13540, SFAG_RS07935, SFAG_RS17750, SFAG_RS07350, SFAG_RS15740, SFAG_RS17645, SFAG_RS09005, 585150.3.2625_17.peg, SFAG_RS15260, SFAG_RS16510, SFAG_RS06255, SFAG_RS06250, SFAG_RS06260, SFAG_RS06265, SFAG_RS06270, SFAG_RS06275, SFAG_RS06280